Lipopolysaccharide biosynthesis in Salmonella heidelberg (strain SL476)
Subsystem of Path2Models BMID000000141208, a genome-scale metabolic model of Salmonella heidelberg (strain SL476). It holds 23 reactions and 31 genes.
The model assigns no subsystems; reactions are grouped by the KEGG pathway of their KEGG reaction, so a group may be only a fragment of its pathway. Arrows are two-way because the pipeline did not curate directions.

reaction | equation | compartment | EC | gene rule | PMID
UDP-N-acetyl-D-glucosamine:lipopolysaccharide N-acetylglucosaminyltransferase | UDP + a N-acetyl-D-glucosaminyl-lipopolysaccharide <-> 1-acyl-sn-glycero-3-phosphoserine + UDP-N-acetyl-alpha-D-glucosamine(2-) | intracellular | 2.4.1.56 | SeHA_C4039 | -
UDPgalactose:lipopolysaccharide 3-alpha-D-galactosyltransferase | UDP + 3-alpha-D-Galactosyl-[lipopolysaccharide glucose] <-> 1-acyl-sn-glycero-3-phosphoserine + UDP-alpha-D-galactose | intracellular | 2.4.1.44 | SeHA_C4043 | -
UDPglucose:lipopolysaccharide glucosyltransferase | UDP + D-glucosyllipopolysaccharide <-> 1-acyl-sn-glycero-3-phosphoserine + UDP-D-glucose(2-) | intracellular | 2.4.1.-, 2.4.1.58 | SeHA_C4042 | -
(R)-3-Hydroxytetradecanoly-[acyl-carrier-protein]:UDP-N-acetyl-glucosamine 3-O-(3-hydroxytetradecanoyl)transferase | UDP-3-O-[(3R)-3-hydroxytetradecanoyl]-N-acetyl-alpha-D-glucosamine + holo-[acyl-carrier protein] <-> (3R)-3-Hydroxytetradecanoyl-[acyl-carrier protein] + UDP-N-acetyl-alpha-D-glucosamine(2-) | intracellular | 2.3.1.129 | SeHA_C0266 | -
(3R)-3-hydroxymyristoyl-[acyl-carrier protein]:UDP-3-O-[(3R)-3-hydroxymyristoyl]-alpha-D-glucosamine N-acetyltransferase | UDP-2,3-bis(3-hydroxytetradecanoyl)-D-glucosamine(2-) + holo-[acyl-carrier protein] <-> (3R)-3-Hydroxytetradecanoyl-[acyl-carrier protein] + UDP-3-O-[(3R)-3-hydroxytetradecanoyl]-D-glucosamine(1-) | intracellular | 2.3.1.191 | SeHA_C0264 | -
UDP-3-O-[(3R)-3-hydroxymyristoyl]-N-acetylglucosamine amidohydrolase | H2O + UDP-3-O-[(3R)-3-hydroxytetradecanoyl]-N-acetyl-alpha-D-glucosamine <-> UDP-3-O-[(3R)-3-hydroxytetradecanoyl]-D-glucosamine(1-) + acetate | intracellular | 3.5.1.108 | SeHA_C0146 or MetaCyc_GH9O_167_MONOMER | -
D-glycero-beta-D-manno-heptose-7-phosphate aldose-ketose-isomerase | sedoheptulose 7-phosphate(2-) <-> D-glycero-beta-D-manno-heptose 7-phosphate | intracellular | 5.3.1.28 | SeHA_C0351 | -
ATP:D-glycero-beta-D-manno-heptose 7-phosphate 1-phosphotransferase | H(+) + D-glycero-beta-D-manno-heptose 1,7-bisphosphate + ADP <-> D-glycero-beta-D-manno-heptose 7-phosphate + ATP | intracellular | 2.7.1.167 | SeHA_C3454 | -
D-glycero-beta-D-manno-heptose 1,7-bisphosphate 7-phosphohydrolase | D-glycero-beta-D-manno-heptose 1,7-bisphosphate + H2O <-> D-glycero-beta-D-manno-heptose 1-phosphate + phosphate | intracellular | 3.1.3.82 | SeHA_C0286 or MetaCyc_GH9O_313_MONOMER | -
ATP:D-glycero-beta-D-manno-heptose 1-phosphate adenylyltransferase | H(+) + D-glycero-beta-D-manno-heptose 1-phosphate + ATP <-> diphosphate(3-) + ADP-D-glycero-D-manno-heptose(2-) | intracellular | 2.7.7.70 | SeHA_C3454 or MetaCyc_GH9O_3985_MONOMER | -
ADP-D-glycero-D-manno-heptose 6-epimerase | ADP-D-glycero-D-manno-heptose(2-) <-> ADP-L-glycero-beta-D-manno-heptose | intracellular | 5.1.3.20 | SeHA_C4035 or MetaCyc_GH9O_4596_MONOMER | -
CTP:3-deoxy-D-manno-octulosonate cytidylyltransferase | H(+) + diphosphate(3-) + CMP-3-deoxy-D-manno-octulosonate <-> CTP(3-) + 3-deoxy-D-manno-octulosonate | intracellular | 2.7.7.38 | SeHA_C1086 or MetaCyc_GH9O_2523_MONOMER | -
3-Deoxy-D-manno-octulosonate-8-phosphate 8-phosphohydrolase | phosphate + 3-deoxy-D-manno-octulosonate <-> 8-phosphonato-3-deoxy-D-manno-oct-2-ulosonate(3-) + H2O | intracellular | 3.1.3.45 | SeHA_C3613 or MetaCyc_GH9O_4124_MONOMER | -
phosphoenolpyruvate:D-arabinose-5-phosphate C-(1-carboxyvinyl)transferase (phosphate-hydrolysing, 2-carboxy-2-oxoethyl-forming) | D-arabinose 5-phosphate + H2O + phosphoenolpyruvate <-> 8-phosphonato-3-deoxy-D-manno-oct-2-ulosonate(3-) + phosphate | intracellular | 2.5.1.55, 4.1.2.16 | SeHA_C1967 or MetaCyc_GH9O_1455_MONOMER | -
R05075 | holo-[acyl-carrier protein] + Kdo2-lipid A(6-) <-> (KDO)2-(lauroyl)-lipid IVA + myristoyl-[acyl-carrier protein] | intracellular | 2.3.1.- | SeHA_C2103 | -
R05146 | (KDO)2-(lauroyl)-lipid IVA + holo-[acyl-carrier protein] <-> a dodecanoyl-[acp] + (KDO)2-lipid IVA | intracellular | 2.3.1.- | SeHA_C1266 or MetaCyc_GH9O_2373_MONOMER | -
CMP-3-deoxy-D-manno-oct-2-ulosonate:(KDO)-lipid IVA 3-deoxy-D-manno-oct-2-ulosonate transferase | H(+) + CMP + (KDO)2-lipid IVA <-> (KDO)-lipid IVA + CMP-3-deoxy-D-manno-octulosonate | intracellular | 2.4.99.13 | SeHA_C4050 or MetaCyc_GH9O_4612_MONOMER | -
CMP-3-deoxy-D-manno-oct-2-ulosonate:lipid IVA 3-deoxy-D-manno-oct-2-ulosonate transferase | H(+) + (KDO)-lipid IVA + CMP <-> lipid IVA(4-) + CMP-3-deoxy-D-manno-octulosonate | intracellular | 2.4.99.12 | SeHA_C4050 or MetaCyc_GH9O_4612_MONOMER | -
ATP:2,3,2',3'-tetrakis(3-hydroxytetradecanoyl)-D-glucosaminyl-beta-D-1,6-glucosaminyl-alpha-phosphate 4-O'-phosphotransferase | H(+) + lipid IVA(4-) + ADP <-> lipid A disaccharide + ATP | intracellular | 2.7.1.130 | SeHA_C1083 or MetaCyc_GH9O_2526_MONOMER | -
UDP-2,3-bis(3-hydroxytetradecanoyl)glucosamine:2,3-bis-(3-hydroxytetradecanoyl)-alpha-D-glucosaminyl-1-phosphate 2,3-bis(3-hydroxytetradecanoyl)-glucosaminyltransferase | H(+) + lipid A disaccharide + UDP <-> UDP-2,3-bis(3-hydroxytetradecanoyl)-D-glucosamine(2-) + lipid X(2-) | intracellular | 2.4.1.182 | SeHA_C0267 or MetaCyc_GH9O_292_MONOMER | -
UDP-2,3-bis[(3R)-3-hydroxymyristoyl]-alpha-D-glucosamine 2,3-bis[(3R)-3-hydroxymyristoyl]-beta-D-glucosaminyl 1-phosphate phosphohydrolase | 2 H(+) + lipid X(2-) + UMP(2-) <-> UDP-2,3-bis(3-hydroxytetradecanoyl)-D-glucosamine(2-) + H2O | intracellular | 3.6.1.54 | SeHA_C0643 or MetaCyc_GH9O_3022_MONOMER | -
D-glycero-alpha-D-manno-heptose 1,7-bisphosphate 7-phosphohydrolase | H2O + D-glycero-alpha-D-manno-heptose 1,7-bisphosphate <-> D-glycero-alpha-D-manno-heptose 1-phosphate + phosphate | intracellular | 3.1.3.83 | SeHA_C0286 | -
D-glycero-alpha-D-manno-heptose 7-phosphate aldose-ketose-isomerase | sedoheptulose 7-phosphate(2-) <-> D-glycero-alpha-D-manno-heptose 7-phosphate | intracellular | 5.3.1.28 | SeHA_C0351 | -